AGORA2 Streptococcus agalactiae STIR CD 09: Purine synthesis
Organism: Streptococcus agalactiae STIR CD 09
11 reactions and 11 genes.

1. adenylsuccinate lyase (ADSL1r), EC 4.3.2.2
   N6-(1,2-Dicarboxyethyl)-AMP ⇌ AMP + Fumarate  (cytosol)
   Genes: (WP_000572891.1 or SAG0122_RS118305) or (SAG0122_RS118305 or WP_000572891.1)

2. adenylosuccinate lyase (ADSL2r), EC 4.3.2.2
   (S)-2-[5-Amino-1-(5-phospho-D-ribosyl)imidazole-4-carboxamido]succinate ⇌ 5-Amino-1-(5-Phospho-D-ribosyl)imidazole-4-carboxamide + Fumarate  (cytosol)
   Genes: (SAG0122_RS118305 or WP_000572891.1) or (WP_000572891.1 or SAG0122_RS118305)

3. Phosphoribosylaminoimidazolecarboxamide Formyltransferase (AICART), EC 2.1.2.3
   10-Formyltetrahydrofolate + 5-Amino-1-(5-Phospho-D-ribosyl)imidazole-4-carboxamide ⇌ 5-Formamido-1-(5-phospho-D-ribosyl)imidazole-4-carboxamide + 5,6,7,8-Tetrahydrofolate  (cytosol)
   Genes: 1154846.3.84_12.peg

4. IMP Cyclohydrolase (IMPC), EC 2.1.2.3, 3.5.4.10
   H2O + IMP ⇌ 5-Formamido-1-(5-phospho-D-ribosyl)imidazole-4-carboxamide  (cytosol)
   Genes: 1154846.3.84_12.peg

5. Glutamine Phosphoribosyldiphosphate Amidotransferase (GLUPRT), EC 2.4.2.14
   L-glutamine + H2O + 5-Phospho-alpha-D-ribose 1-diphosphate → L-glutamate + Diphosphate + 5-Phospho-beta-D-ribosylamine  (cytosol)
   Genes: 1154846.3.88.peg

6. phosphoribosylglycinamide synthetase (PRAGS), EC 6.3.4.13
   ATP + Glycine + 5-Phospho-beta-D-ribosylamine → ADP + N1-(5-Phospho-D-ribosyl)glycinamide + H+ + phosphate  (cytosol)
   Genes: 1154846.3.68.peg

7. phosphoribosylglycinamide formyltransferase, irreversible (GARFTi), EC 2.1.2.2
   10-Formyltetrahydrofolate + N1-(5-Phospho-D-ribosyl)glycinamide → N2-Formyl-N1-(5-phospho-D-ribosyl)glycinamide + H+ + 5,6,7,8-Tetrahydrofolate  (cytosol)
   Genes: 1154846.3.86_3.peg

8. Phosphoribosylformylglycinamidine Synthase (PRFGS), EC 6.3.5.3
   ATP + N2-Formyl-N1-(5-phospho-D-ribosyl)glycinamide + L-glutamine + H2O → ADP + 2-(Formamido)-N1-(5-phospho-D-ribosyl)acetamidine + L-glutamate + H+ + phosphate  (cytosol)
   Genes: 1154846.3.89_5_6.peg or 1154846.3.89_5_6.peg

9. phosphoribosylaminoimidazole synthase (PRAIS), EC 6.3.3.1
   ATP + 2-(Formamido)-N1-(5-phospho-D-ribosyl)acetamidine → ADP + 5-amino-1-(5-phospho-D-ribosyl)imidazole + 2 H+ + phosphate  (cytosol)
   Genes: 1154846.3.87_8.peg

10. Phosphoribosylaminoimidazole carboxylase (AIRC4), EC 4.1.1.21
   5-amino-1-(5-phospho-D-ribosyl)imidazole + ATP + Bicarbonate → 5-amino-1-(5-phospho-D-ribosyl)imidazole-4-carboxylate + ADP + H+ + phosphate  (cytosol)
   Genes: 1154846.3.66_9.peg or 1154846.3.67_22.peg

11. phosphoribosylaminoimidazolesuccinocarboxamide synthase (PRASCSi), EC 6.3.2.6
   5-amino-1-(5-phospho-D-ribosyl)imidazole-4-carboxylate + L-aspartate + ATP → (S)-2-[5-Amino-1-(5-phospho-D-ribosyl)imidazole-4-carboxamido]succinate + ADP + H+ + phosphate  (cytosol)
   Genes: 1154846.3.1188_10.peg